One subsystem of Hyphomicrobium-nitrativorans (paromita98/RECONSTRUCTION-OF-GENOME-SCALE-METABOLIC-MODEL), a genome-scale metabolic model of Hyphomicrobium nitrativorans: 8 reactions and 7 genes.

reaction | equation | compartment | EC | gene rule | PMID
L-lysine carboxy-lyase (cadaverine-forming) | H+ + L-Lysine → CO2 + Cadaverine | cytosol | 4.1.1.18 | - | -
3-aminopropanal:NAD+ oxidoreductase | 2 H+ + NADH + beta-Alanine ⇌ H2O + NAD + 3-Aminopropanal | cytosol | 1.2.1.3, 1.1.1.70 | NC_022997_1_1481145_1479736 or NC_022997_1_2173845_2172439 or NC_022997_1_2432371_2430950 or NC_022997_1_2652127_2653641 | -
putrescine:2-oxoglutarate aminotransferase | 2-Oxoglutarate + Putrescine → L-Glutamate + 4-Aminobutanal | cytosol | 2.6.1.82 | NC_022997_1_171150_170026 | -
5-Aminopentanoate:2-oxoglutarate aminotransferase | 2-Oxoglutarate + 5-Aminopentanoate ⇌ L-Glutamate + 5-Oxopentanoate | cytosol | 2.6.1.48 | NC_022997_1_2172412_2171135 | -
glutarate-semialdehyde:NAD+ oxidoreductase | H2O + NAD + 5-Oxopentanoate ⇌ 2 H+ + NADH + Glutarate | cytosol | 1.2.1.20 | NC_022997_1_1481145_1479736 or NC_022997_1_2173845_2172439 or NC_022997_1_2432371_2430950 or NC_022997_1_2652127_2653641 | -
4-aminobutanal:NAD+ 1-oxidoreductase | H2O + NAD + 4-Aminobutanal → 2 H+ + NADH + GABA | cytosol | 1.2.1.3, 1.1.1.70 | NC_022997_1_1481145_1479736 or NC_022997_1_2173845_2172439 or NC_022997_1_2432371_2430950 or NC_022997_1_2652127_2653641 | -
rxn05118 | 4-Aminobutanal ⇌ H2O + 1-Pyrroline | cytosol | 2.6.1.82 | NC_022997_1_171150_170026 | -
1-pyrroline dehydrogenase | 2 H2O + NAD + 1-Pyrroline → 2 H+ + NADH + GABA | cytosol | 1.2.1.19, 1.5.1.35 | NC_022997_1_1481145_1479727 or NC_022997_1_2652127_2653641 | -

Subsystem: L-lysine degradation I